Valine, Leucine, and Isoleucine Metabolism in Escherichia coli str. K-12 substr. MG1655
Subsystem of visualisation_model (marco-corrao/metabolic_modelling), a genome-scale metabolic model of Escherichia coli str. K-12 substr. MG1655. It holds 16 reactions and 16 genes.

- 3-Carboxy-2-hydroxy-4-methylpentanoate + NAD+ → 3-Carboxy-4-methyl-2-oxopentanoate + H+ + NADH in the cytosol. 3-isopropylmalate dehydrogenase (EC 1.1.1.85), encoded by leuB [b0073] or dmlA [b1800].
- 3-Carboxy-4-methyl-2-oxopentanoate + H+ → 4-Methyl-2-oxopentanoate + CO2 in the cytosol. 2-Oxo-4-methyl-3-carboxypentanoate decarboxylation (EC 1.1.1.85), spontaneous (no gene).
- 4-Methyl-2-oxopentanoate + L-Glutamate → 2-Oxoglutarate + L-Leucine in the cytosol. Leucine transaminase (irreversible) (EC 2.6.1.42, 2.6.1.6, 2.6.1.67), encoded by ilvE [b3770] or tyrB [b4054].
- 2-Oxoglutarate + L-Isoleucine ⇌ (S)-3-Methyl-2-oxopentanoate + L-Glutamate in the cytosol. Isoleucine transaminase (EC 2.6.1.42), encoded by ilvE [b3770].
- 2-Oxoglutarate + L-Valine ⇌ 3-Methyl-2-oxobutanoate + L-Glutamate in the cytosol. Valine transaminase (EC 2.6.1.42, 2.6.1.6), encoded by ilvE [b3770].
- 3-Methyl-2-oxobutanoate + Acetyl-CoA + H2O → 3-Carboxy-3-hydroxy-4-methylpentanoate + CoA + H+ in the cytosol. 2-isopropylmalate synthase (EC 2.3.3.13), encoded by leuA [b0074].
- 2-Isopropylmaleate + H2O ⇌ 3-Carboxy-3-hydroxy-4-methylpentanoate in the cytosol. 2-isopropylmalate hydratase (EC 4.2.1.33), encoded by leuD [b0071] and leuC [b0072].
- 3-Methyl-2-oxobutanoate + L-Alanine ⇌ Pyruvate + L-Valine in the cytosol. Valine-pyruvate aminotransferase (EC 2.6.1.66), encoded by avtA [b3572].
- 2-Oxobutanoate + H+ + Pyruvate → (S)-2-Aceto-2-hydroxybutanoate + CO2 in the cytosol. 2-aceto-2-hydroxybutanoate synthase (EC 2.2.1.6), encoded by (ilvN [b3670] and ilvB [b3671]) or (ilvI [b0077] and ilvH [b0078]).
- (S)-2-Aceto-2-hydroxybutanoate + H+ + NADPH ⇌ (R)-2,3-Dihydroxy-3-methylpentanoate + NADP+ in the cytosol. Ketol-acid reductoisomerase (2-Acetolactate) (EC 1.1.1.86), encoded by ilvC [b3774].
- (R)-2,3-Dihydroxy-3-methylpentanoate → (S)-3-Methyl-2-oxopentanoate + H2O in the cytosol. Dihydroxy-acid dehydratase (2,3-dihydroxy-3-methylpentanoate) (EC 4.2.1.9), encoded by ilvD [b3771].
- H+ + 2 Pyruvate → (S)-2-Acetolactate + CO2 in the cytosol. Acetolactate synthase (EC 2.2.1.6), encoded by (ilvI [b0077] and ilvH [b0078]) or (ilvN [b3670] and ilvB [b3671]).
- (R)-2,3-Dihydroxy-3-methylbutanoate + NADP+ ⇌ (S)-2-Acetolactate + H+ + NADPH in the cytosol. Ketol-acid reductoisomerase (2,3-dihydroxy-3-methylbutanoate) (EC 1.1.1.383, 1.1.1.86), encoded by ilvC [b3774].
- (R)-2,3-Dihydroxy-3-methylbutanoate → 3-Methyl-2-oxobutanoate + H2O in the cytosol. Dihydroxy-acid dehydratase (2,3-dihydroxy-3-methylbutanoate) (EC 4.2.1.9), encoded by ilvD [b3771].
- 3-Carboxy-2-hydroxy-4-methylpentanoate ⇌ 2-Isopropylmaleate + H2O in the cytosol. 3-isopropylmalate dehydratase (EC 4.2.1.33), encoded by leuD [b0071] and leuC [b0072].
- L-Threonine → 2-Oxobutanoate + Ammonium in the cytosol. L-threonine deaminase (EC 4.3.1.19), encoded by ilvA [b3772] or tdcB [b3117].